Cardiolipin Biosynthesis CL(a-13:0/a-25:0/i-17:0/a-17:0) (SMP0045135, PW046039)

Organism: Homo sapiens
Category: Disease

Summary
Cardiolipin (CL) is an important component of the inner mitochondrial membrane where it constitutes about 20% of the total lipid composition. It is essential for the optimal function of numerous enzymes that are involved in mitochondrial energy metabolism. (Wikipedia) Cardiolipin biosynthesis occurs mainly in the mitochondria, but there also exists an alternative synthesis route for CDP-diacylglycerol that takes place in the endoplasmic reticulum. This second route may supplement this pathway. All membrane-localized enzymes are coloured dark green in the image. First, dihydroxyacetone phosphate (or glycerone phosphate) from glycolysis is used by the cytosolic enzyme glycerol-3-phosphate dehydrogenase [NAD(+)] to synthesize sn-glycerol 3-phosphate. Second, the mitochondrial outer membrane enzyme glycerol-3-phosphate acyltransferase esterifies an acyl-group to the sn-1 position of sn-glycerol 3-phosphate to form 1-acyl-sn-glycerol 3-phosphate (lysophosphatidic acid or LPA). Third, the enzyme 1-acyl-sn-glycerol-3-phosphate acyltransferase converts LPA into phosphatidic acid (PA or 1,2-diacyl-sn-glycerol 3-phosphate) by esterifying an acyl-group to the sn-2 position of the glycerol backbone. PA is then transferred to the inner mitochondrial membrane to continue cardiolipin synthesis. Fourth, magnesium-dependent phosphatidate cytidylyltransferase catalyzes the conversion of PA into CDP-diacylglycerol. Fifth, CDP-diacylglycerol--glycerol-3-phosphate 3-phosphatidyltransferase synthesizes phosphatidylglycerophosphate (PGP). Sixth, phosphatidylglycerophosphatase and protein-tyrosine phosphatase dephosphorylates PGP to form phosphatidylglycerol (PG). Last, cardiolipin synthase catalyzes the synthesis of cardiolipin by transferring a phosphatidyl group from a second CDP-diacylglycerol to PG. It requires a divalent metal cation cofactor. Newly synthesized cardiolipins undergo remodeling, a process carried out by the enzyme tafazzin. A mutated tafazzin gene disrupts this post-synthetic remodeling and causes Barth syndrome (BTHS), an X-linked human disease (PMID: 16973164). BTHS patients seem to lack acyl specificity and consequently, many potential cardiolipin species can exist (PMID: 16226238).

Reactions and transport
1. NADH + Dihydroxyacetone phosphate + Hydrogen Ion => NAD + Glycerol 3-phosphate; catalyst: Glycerol-3-phosphate dehydrogenase [NAD(+)], cytoplasmic (GPD1)
2. Anteisotridecanoyl-CoA + Glycerol 3-phosphate => Coenzyme A + LPA(a-13:0/0:0); catalyst: Glycerol-3-phosphate acyltransferase 1, mitochondrial (GPAM)
3. Anteisopentacosanoyl-CoA + LPA(a-13:0/0:0) => Coenzyme A + PA(a-13:0/a-25:0); catalyst: 1-acyl-sn-glycerol-3-phosphate acyltransferase epsilon (AGPAT5)
4. Cytidine triphosphate + PA(a-13:0/a-25:0) => CDP-DG(a-13:0/a-25:0) + Pyrophosphate; catalyst: Phosphatidate cytidylyltransferase 2 (CDS2); EC 2.7.7.41
5. CDP-DG(a-13:0/a-25:0) + Glycerol 3-phosphate => PGP(a-13:0/a-25:0) + Cytidine monophosphate; catalyst: CDP-diacylglycerol--glycerol-3-phosphate 3-phosphatidyltransferase, mitochondrial (PGS1); EC 2.7.8.5
6. PGP(a-13:0/a-25:0) + Water => PG(a-13:0/a-25:0) + Phosphate; catalyst: Phosphatidylglycerophosphatase and protein-tyrosine phosphatase 1 (PTPMT1)
7. PG(a-13:0/a-25:0) + CDP-DG(i-17:0/a-17:0) => Cytidine monophosphate + CL(a-13:0/a-25:0/i-17:0/a-17:0); catalyst: Cardiolipin synthase (CRLS1)

Linked pathways
Glycolysis via Dihydroxyacetone phosphate

Proteins
Phosphatidate cytidylyltransferase 2 (CDS2, O95674); Cardiolipin synthase (CRLS1, Q9UJA2); CDP-diacylglycerol--glycerol-3-phosphate 3-phosphatidyltransferase, mitochondrial (PGS1, Q32NB8); Glycerol-3-phosphate acyltransferase 1, mitochondrial (GPAM, Q9HCL2); Glycerol-3-phosphate dehydrogenase [NAD(+)], cytoplasmic (GPD1, P21695); Phosphatidylglycerophosphatase and protein-tyrosine phosphatase 1 (PTPMT1, Q8WUK0); 1-acyl-sn-glycerol-3-phosphate acyltransferase epsilon (AGPAT5, Q9NUQ2)

Metabolites
Anteisopentacosanoyl-CoA; Anteisotridecanoyl-CoA; CDP-DG(a-13:0/a-25:0); CDP-DG(i-17:0/a-17:0); CL(a-13:0/a-25:0/i-17:0/a-17:0); Coenzyme A; Cytidine monophosphate; Cytidine triphosphate; Dihydroxyacetone phosphate; Glycerol 3-phosphate; Hydrogen Ion; LPA(a-13:0/0:0); NAD; NADH; PA(a-13:0/a-25:0); PG(a-13:0/a-25:0); PGP(a-13:0/a-25:0); Phosphate; Pyrophosphate; Water

References
PMID 16678169, PMID 21173190, PMID 22409430, PMID 18238778, PMID 16460752, PMID 24549054, PMID 7772607, PMID 14702039, PMID 17974005